Lactobacillus reuteri mlc3 (Tjmoutinho/Lactobacillus): Phenylalanine metabolism
Organism: Limosilactobacillus reuteri subsp. pararodentium
5 reactions and 4 genes.
The model file names no subsystems; reactions are grouped by the subsystem or pathway that their identifiers have in BiGG, VMH, KEGG or MetaCyc, so a group may be only a fragment of its pathway.

reaction | equation | compartment | EC | gene rule | PMID
2-phenylacetamide amidohydrolase | H2O + H+ + 2-Phenylacetamide ⇌ NH3 + PACT | cytosol | 3.5.1.4 | 863369_._3_._peg_._54 | -
acetaldehyde:NAD+ oxidoreductase (CoA-acetylating) | NAD + CoA + Acetaldehyde ⇌ NADH + Acetyl-CoA + H+ | cytosol | 1.2.1.10 | 863369_._3_._peg_._1351 | -
2-Hydroxy-6-oxonona-2,4-diene-1,9-dioate succinylhydrolase | H2O + 2-Hydroxy-6-oxonona-2,4-diene-1,9-dioate → Succinate + H+ + Oxopent-4-enoate | cytosol | 3.7.1.-, 3.7.1.14 | 863369_._3_._peg_._1072 | -
2-hydroxy-6-ketononotrienedioate hydrolase | H2O + 2-Hydroxy-6-ketononatrienedioate → H+ + Fumarate + Oxopent-4-enoate | cytosol | 3.7.1.-, 3.7.1.14 | 863369_._3_._peg_._1072 | -
(S)-3-hydroxyacyl-CoA:NAD+ oxidoreductase | NAD + 4 H+ + (3S)-3-Hydroxyadipyl-CoA ⇌ NADH + 3-Oxoadipyl-CoA | cytosol | 1.1.1.157, 1.1.1.35 | 863369_._3_._peg_._432 or 863369_._3_._peg_._432 | -

Genes: 863369_._3_._peg_._54, 863369_._3_._peg_._1351, 863369_._3_._peg_._1072, 863369_._3_._peg_._432